One subsystem of ATLASmodel_new (apachecolab/GEM-Generation-Pipeline), a genome-scale metabolic model of an organism or community that the file does not name: 4 reactions.
The model file names no subsystems; reactions are grouped by the subsystem or pathway that their identifiers have in BiGG, VMH, KEGG or MetaCyc, so a group may be only a fragment of its pathway.

- UDP + Kanamycin X ⇌ UDP-kanosamine + 2'-Deamino-2'-hydroxyparomamine. R43207, no gene assigned.
- Neamine + UDP-kanosamine ⇌ UDP + Kanamycin B. R43214, no gene assigned.
- UDP + Kanamycin A ⇌ UDP-kanosamine + 2'-Deamino-2'-hydroxyneamine. R43233, no gene assigned.
- UDP + Kanamycin C ⇌ Paromamine + UDP-kanosamine. R43234, no gene assigned.

Subsystem: kanamycin biosynthesis